# Glycine, serine and threonine metabolism - Mycobacterium tuberculosis variant bovis BCG Tokyo 172
KEGG pathway mbt00260
Organism: Mycobacterium tuberculosis variant bovis BCG Tokyo 172 (Prokaryotes > Bacteria > Actinomycetota > Mycobacterium)
The steps and any description are KEGG's general ones. This genome's genes are matched to them by orthology.
Class: Metabolism > Amino acid metabolism

[Threonine biosynthesis, aspartate => homoserine => threonine (module M00018, complete in this genome)]
Step 1: L-Aspartate => 4-Phospho-L-aspartate. ATP + L-Aspartate <=> ADP + 4-Phospho-L-aspartate (R00480, EC 2.7.2.4). Catalysed by aspartate kinase: ask (JTY_3771).
Step 2: 4-Phospho-L-aspartate => L-Aspartate 4-semialdehyde. L-Aspartate 4-semialdehyde + Orthophosphate + NADP+ <=> 4-Phospho-L-aspartate + NADPH + H+ (R02291, EC 1.2.1.11). Catalysed by aspartate-semialdehyde dehydrogenase: asd (JTY_3770).
Step 3: L-Aspartate 4-semialdehyde <=> L-Homoserine. L-Homoserine + NAD+ <=> L-Aspartate 4-semialdehyde + NADH + H+ (R01773, EC 1.1.1.3). Catalysed by homoserine dehydrogenase: thrA (JTY_1329). Alternatively: L-Homoserine + NADP+ <=> L-Aspartate 4-semialdehyde + NADPH + H+ (R01775, EC 1.1.1.3). Catalysed by homoserine dehydrogenase: thrA.
Step 4: L-Homoserine => O-Phospho-L-homoserine. ATP + L-Homoserine <=> ADP + O-Phospho-L-homoserine (R01771, EC 2.7.1.39). Catalysed by homoserine kinase: thrB (JTY_1331).
Step 5: O-Phospho-L-homoserine => L-Threonine. O-Phospho-L-homoserine + H2O <=> L-Threonine + Orthophosphate (R01466, EC 4.2.3.1). Catalysed by threonine synthase: thrC (JTY_1330).

[Serine biosynthesis, glycerate-3P => serine (module M00020, complete in this genome)]
Step 1: 3-Phospho-D-glycerate <=> 3-Phosphonooxypyruvate. 3-Phospho-D-glycerate + NAD+ <=> 3-Phosphonooxypyruvate + NADH + H+ (R01513, EC 1.1.1.95). Catalysed by D-3-phosphoglycerate dehydrogenase / 2-oxoglutarate reductase: serA2 (JTY_0748), serA1 (JTY_3012).
Step 2: 3-Phosphonooxypyruvate <=> O-Phospho-L-serine. O-Phospho-L-serine + 2-Oxoglutarate <=> 3-Phosphonooxypyruvate + L-Glutamate (R04173, EC 2.6.1.52). Catalysed by phosphoserine aminotransferase: serC (JTY_0906).
Step 3: O-Phospho-L-serine => L-Serine. O-Phospho-L-serine + H2O <=> L-Serine + Orthophosphate (R00582, EC 3.1.3.3). Catalysed by phosphoserine phosphatase: serB2 (JTY_3061).

[Glycine cleavage system (module M00621, complete in this genome)]
Step 1: Glycine + Lipoylprotein <=> [Protein]-S8-aminomethyldihydrolipoyllysine + CO2 (R03425, EC 1.4.4.2). Catalysed by glycine cleavage system P protein (glycine dehydrogenase): gcvB (JTY_1851).
Step 2: [Protein]-S8-aminomethyldihydrolipoyllysine + Tetrahydrofolate <=> Dihydrolipoylprotein + 5,10-Methylenetetrahydrofolate + Ammonia (R04125, EC 2.1.2.10). Catalysed by glycine cleavage system T protein (aminomethyltransferase): gcvT (JTY_2221).
Step 3: Dihydrolipoylprotein => Lipoylprotein. Dihydrolipoylprotein + NAD+ <=> Lipoylprotein + NADH + H+ (R03815, EC 1.8.1.4). Catalysed by dihydrolipoyl dehydrogenase: lpd (JTY_0472).
Step 4: From the substrate of step 2: Glycine + Tetrahydrofolate => Ammonia + 5,10-Methylenetetrahydrofolate. Glycine + Tetrahydrofolate + NAD+ <=> 5,10-Methylenetetrahydrofolate + Ammonia + CO2 + NADH + H+ (R01221, EC 1.4.1.27). Catalysed by glycine cleavage system P protein (glycine dehydrogenase): gcvB; dihydrolipoyl dehydrogenase: lpd; glycine cleavage system T protein (aminomethyltransferase): gcvT; glycine cleavage system H protein: gcvH (JTY_1845).

[Further reactions]
  Glycine <=> L-Serine. 5,10-Methylenetetrahydrofolate + Glycine + H2O <=> Tetrahydrofolate + L-Serine (R00945, EC 2.1.2.1). Catalysed by glycine hydroxymethyltransferase: glyA2 (JTY_0072), glyA (JTY_1126).
  L-Serine => Pyruvate. L-Serine <=> Pyruvate + Ammonia (R00220, EC 4.3.1.17, 4.3.1.19). Catalysed by L-serine dehydratase: sdaA (JTY_0071); threonine dehydratase: ilvA (JTY_1586).
  L-Serine + L-Homocysteine => L-Cystathionine. L-Serine + L-Homocysteine <=> L-Cystathionine + H2O (R01290, EC 4.2.1.22). Catalysed by cystathionine beta-synthase: cbs (JTY_1108).
  Glycine => Glyoxylate. Glycine + H2O + Oxygen <=> Glyoxylate + Ammonia + Hydrogen peroxide (R00366, EC 1.4.3.3). Catalysed by D-amino-acid oxidase: aao (JTY_1928).
  Aminoacetone => Methylglyoxal. Aminoacetone + H2O + Oxygen <=> Methylglyoxal + Ammonia + Hydrogen peroxide (R02529, EC 1.4.3.4). Catalysed by monoamine oxidase: aofH (JTY_3189).
  L-Threonine => 2-Oxobutanoate. L-Threonine <=> 2-Oxobutanoate + Ammonia (R00996, EC 4.3.1.19). Catalysed by threonine dehydratase: ilvA.
  L-Serine => L-Cysteine. L-Serine + Hydrogen sulfide <=> L-Cysteine + H2O (R00891, EC 4.2.1.22). Catalysed by cystathionine beta-synthase: cbs.
  L-Serine => Phosphatidylserine. CDP-diacylglycerol + L-Serine <=> CMP + Phosphatidylserine (R01800, EC 2.7.8.8). Catalysed by CDP-diacylglycerol---serine O-phosphatidyltransferase: pssA (JTY_0445).
  L-Serine => L-Tryptophan. L-Serine + Indoleglycerol phosphate <=> L-Tryptophan + D-Glyceraldehyde 3-phosphate + H2O (R02722, EC 4.2.1.20). Catalysed by tryptophan synthase alpha chain: trpA (JTY_1626); tryptophan synthase beta chain: trpB (JTY_1625).
  D-Glycerate => 2-Phospho-D-glycerate. D-Glycerate + ATP <=> 2-Phospho-D-glycerate + ADP (R08572, EC 2.7.1.165). Catalysed by glycerate 2-kinase: JTY_2215.
  2-Phospho-D-glycerate <=> 3-Phospho-D-glycerate (R01518, EC 5.4.2.11). Catalysed by 2,3-bisphosphoglycerate-dependent phosphoglycerate mutase: gpm1 (JTY_0500).

[Modules complete in this genome]
  Serine biosynthesis, glycerate-3P => serine (M00020)
  Threonine biosynthesis, aspartate => homoserine => threonine (M00018)
  Glycine cleavage system (M00621)
